One subsystem of SRR9275414.asm1 (Gibbons-Lab/2021_microbiome_course_data), a genome-scale metabolic model of an organism or community that the file does not name: 8 reactions and 4 genes.
The model file names no subsystems; reactions are grouped by the subsystem or pathway that their identifiers have in BiGG, VMH, KEGG or MetaCyc, so a group may be only a fragment of its pathway.

- 2-C-methyl-D-erythritol 2,4-cyclodiphosphate + 2 Reduced ferredoxin → 2 Oxidized ferredoxin + H2O + Hmbpp c in the cytosol. HMEDS, encoded by k79_428_23.
- 2 H+ + Hmbpp c + Nicotinamide adenine dinucleotide - reduced → H2O + Isopentenyl diphosphate + Nicotinamide adenine dinucleotide in the cytosol. HMEDR, encoded by k79_188_22.
- Farnesyl diphosphate + 7 Isopentenyl diphosphate → (E,E,E,E,E,E,E,Z,Z) Decaprenyl diphosphate + 7 Diphosphate in the cytosol. DCPDPS, no gene assigned. MetaNetX MNXR97190.
- (E,E,E,E,E,E,E,Z,Z) Decaprenyl diphosphate + Isopentenyl diphosphate + H+ → Diphosphate + Undecaprenyl diphosphate in the cytosol. UDPDPS2, encoded by k79_522_19. MetaNetX MNXR105053.
- Farnesyl diphosphate + 7 Isopentenyl diphosphate → All trans Decaprenyl diphosphate + 7 Diphosphate in the cytosol. Decaprenyl synthase (EC 2.5.1.91), encoded by k79_354_44 or k79_522_19. Rhea 27802, 27803; KEGG R09249; MetaNetX MNXR97778.
- All trans Decaprenyl diphosphate + Isopentenyl diphosphate + H+ → Diphosphate + Undecaprenyl diphosphate in the cytosol. Undecaprenyl-diphosphate synthase, encoded by k79_522_19. MetaNetX MNXR105052.
- Geranylgeranyl diphosphate + 7 Isopentenyl diphosphate + H+ → 7 Diphosphate + Undecaprenyl diphosphate in the cytosol. IPDPUDCT, encoded by k79_522_19.
- 2-C-methyl-D-erythritol 2,4-cyclodiphosphate + H+ → 1-hydroxy-2-methyl-2-(E)-butenyl 4-diphosphate + H2O in the cytosol. 2C-methyl-D-erythritol 2,4 cyclodiphosphate dehydratase, encoded by k79_428_23. MetaNetX MNXR101447.

Genes: k79_354_44, k79_522_19, k79_188_22, k79_428_23

Subsystem: Polyprenyl Metabolism